One subsystem of TBhypo680Balanced (celawson87/reverseEcology), a genome-scale metabolic model of an organism or community that the file does not name: 4 reactions and 3 genes.

- 10-Formyltetrahydrofolate + AICAR <-> Tetrahydrofolate + FAICAR in the cytoplasm. 10-Formyltetrahydrofolate:5'-phosphoribosyl-5-amino-4- (EC 2.1.2.3), encoded by kb|g.234918.CDS.30 and kb|g.234918.CDS.30.
- H2O + IMP <-> FAICAR in the cytoplasm. IMP 1,2-hydrolase (decyclizing) (EC 3.5.4.10), encoded by kb|g.234918.CDS.30 and kb|g.234918.CDS.30.
- ATP + AIR + H2CO3 -> ADP + H+ + Phosphate + 5'-Phosphoribosyl-4-carboxy-5-aminoimidazole in the cytoplasm. NCAIR synthetase and NCAIR mutase, encoded by kb|g.234918.CDS.45 and kb|g.234918.CDS.44.
- H+ + 5'-Phosphoribosyl-4-carboxy-5-aminoimidazole -> CO2 + AIR in the cytoplasm. 1-(5-Phospho-D-ribosyl)-5-amino-4-imidazolecarboxylate carboxy-lyase (EC 4.1.1.21), encoded by kb|g.234918.CDS.44 or kb|g.234918.CDS.45.

Genes: kb|g.234918.CDS.45, kb|g.234918.CDS.44, kb|g.234918.CDS.30

Subsystem: De Novo Purine Biosynthesis